One subsystem of Path2Models BMID000000141014, a genome-scale metabolic model of Enterobacter asburiae (strain LF7a): 33 reactions and 14 genes.
The model assigns no subsystems; reactions are grouped by the KEGG pathway of their KEGG reaction, so a group may be only a fragment of its pathway. Arrows are two-way because the pipeline did not curate directions.

1. Palmitoyl-CoA:oxygen 2-oxidoreductase, EC 1.3.3.6, 1.3.8.7, 1.3.8.8, 1.3.8.9, 1.3.99.-, 1.3.99.13, 1.3.99.3
   H(+) + palmitoyl-CoA + FAD ⇌ H(+) + FADH2 + (E)-hexadec-2-enoyl-CoA  (intracellular)
   Genes: Entas_0816

2. (S)-3-Hydroxyhexadecanoyl-CoA hydro-lyase, EC 4.2.1.17, 4.2.1.74
   H2O + (E)-hexadec-2-enoyl-CoA ⇌ (S)-3-hydroxypalmitoyl-CoA  (intracellular)
   Genes: Entas_2031 or Entas_3054 or Entas_4232

3. (S)-3-Hydroxyhexadecanoyl-CoA:NAD+ oxidoreductase, EC 1.1.1.211, 1.1.1.35
   H(+) + NADH(2-) + 3-oxopalmitoyl-CoA(4-) ⇌ NAD(+) + (S)-3-hydroxypalmitoyl-CoA  (intracellular)
   Genes: Entas_3054 or Entas_4232

4. (S)-3-Hydroxybutanoyl-CoA:NAD+ oxidoreductase, EC 1.1.1.157, 1.1.1.211, 1.1.1.35
   H(+) + NADH(2-) + acetoacetyl-CoA(4-) ⇌ (S)-3-hydroxybutanoyl-CoA(4-) + NAD(+)  (intracellular)
   Genes: Entas_3054 or Entas_4232 or Entas_2033

5. (S)-3-Hydroxybutanoyl-CoA hydro-lyase, EC 4.2.1.-, 4.2.1.116, 4.2.1.17, 4.2.1.55
   H2O + crotonoyl-CoA(4-) ⇌ (S)-3-hydroxybutanoyl-CoA(4-)  (intracellular)
   Genes: Entas_2031 or Entas_3054 or Entas_4232

6. (S)-3-Hydroxybutanoyl-CoA 3-epimerase, EC 5.1.2.3
   (R)-3-hydroxybutanoyl-CoA(4-) ⇌ (S)-3-hydroxybutanoyl-CoA(4-)  (intracellular)
   Genes: Entas_3054 or Entas_4232

7. (S)-hydroxyhexanoyl-CoA:NAD+ oxidoreductase, EC 1.1.1.211, 1.1.1.35
   H(+) + NADH(2-) + 3-oxohexanoyl-CoA ⇌ (S)-3-hydroxyhexanoyl-CoA + NAD(+)  (intracellular)
   Genes: Entas_3054 or Entas_4232

8. (S)-Hydroxyhexanoyl-CoA hydro-lyase, EC 4.2.1.-, 4.2.1.17, 4.2.1.74
   H2O + trans-hex-2-enoyl-CoA ⇌ (S)-3-hydroxyhexanoyl-CoA  (intracellular)
   Genes: Entas_2031 or Entas_3054 or Entas_4232

9. (S)-hydroxyoctanoyl-CoA:NAD+ oxidoreductase, EC 1.1.1.211, 1.1.1.35
   H(+) + NADH(2-) + 3-oxooctanoyl-CoA ⇌ (S)-3-hydroxyoctanoyl-CoA + NAD(+)  (intracellular)
   Genes: Entas_3054 or Entas_4232

10. (S)-Hydroxyoctanoyl-CoA hydro-lyase, EC 4.2.1.17, 4.2.1.74
   H2O + trans-oct-2-enoyl-CoA ⇌ (S)-3-hydroxyoctanoyl-CoA  (intracellular)
   Genes: Entas_2031 or Entas_3054 or Entas_4232

11. (S)-hydroxydecanoyl-CoA:NAD+ oxidoreductase, EC 1.1.1.211, 1.1.1.35
   H(+) + NADH(2-) + 3-oxodecanoyl-CoA ⇌ (S)-3-hydroxydecanoyl-CoA + NAD(+)  (intracellular)
   Genes: Entas_3054 or Entas_4232

12. (S)-Hydroxydecanoyl-CoA hydro-lyase, EC 4.2.1.17, 4.2.1.74
   H2O + trans-dec-2-enoyl-CoA ⇌ (S)-3-hydroxydecanoyl-CoA  (intracellular)
   Genes: Entas_2031 or Entas_3054 or Entas_4232

13. (S)-3-hydroxydodecanoyl-CoA:NAD+ oxidoreductase, EC 1.1.1.211, 1.1.1.35
   H(+) + NADH(2-) + 3-oxolauroyl-CoA ⇌ (S)-3-hydroxylauroyl-CoA + NAD(+)  (intracellular)
   Genes: Entas_3054 or Entas_4232

14. (S)-3-Hydroxydodecanoyl-CoA hydro-lyase, EC 4.2.1.17, 4.2.1.74
   H2O + trans-dodec-2-enoyl-CoA(4-) ⇌ (S)-3-hydroxylauroyl-CoA  (intracellular)
   Genes: Entas_2031 or Entas_3054 or Entas_4232

15. primary_alcohol:NAD+ oxidoreductase, EC 1.1.1.1, 1.1.1.71
   H(+) + NADH(2-) + aldehyde ⇌ NAD(+) + a primary alcohol  (intracellular)
   Genes: Entas_0151 or Entas_2094 or Entas_2206 or Entas_2409

16. (S)-3-Hydroxytetradecanoyl-CoA:NAD+ oxidoreductase, EC 1.1.1.211, 1.1.1.35
   H(+) + NADH(2-) + 3-oxotetradecanoyl-CoA ⇌ (S)-3-hydroxytetradecanoyl-CoA + NAD(+)  (intracellular)
   Genes: Entas_3054 or Entas_4232

17. (S)-3-Hydroxytetradecanoyl-CoA hydro-lyase, EC 4.2.1.17, 4.2.1.74
   H2O + trans-tetradec-2-enoyl-CoA ⇌ (S)-3-hydroxytetradecanoyl-CoA  (intracellular)
   Genes: Entas_2031 or Entas_3054 or Entas_4232

18. Decanoyl-CoA:(acceptor) 2,3-oxidoreductase, EC 1.3.3.6, 1.3.8.7, 1.3.8.8, 1.3.99.-, 1.3.99.13, 1.3.99.3
   H(+) + FADH2 + trans-dec-2-enoyl-CoA ⇌ H(+) + decanoyl-CoA + FAD  (intracellular)
   Genes: Entas_0816

19. Decanoyl-CoA:acetyl-CoA C-acyltransferase, EC 2.3.1.155, 2.3.1.16, 2.3.1.9
   CoA + 3-oxolauroyl-CoA ⇌ acetyl-CoA(4-) + decanoyl-CoA  (intracellular)
   Genes: Entas_3055 or Entas_4233

20. butanoyl-CoA:acetyl-CoA C-butanoyltransferase, EC 2.3.1.155, 2.3.1.16, 2.3.1.9
   CoA + 3-oxohexanoyl-CoA ⇌ acetyl-CoA(4-) + butanoyl-CoA  (intracellular)
   Genes: Entas_3549 or Entas_3055 or Entas_4233

21. Hexanoyl-CoA:acetyl-CoA C-acyltransferase, EC 2.3.1.155, 2.3.1.16, 2.3.1.9
   CoA + 3-oxooctanoyl-CoA ⇌ acetyl-CoA(4-) + hexanoyl-CoA  (intracellular)
   Genes: Entas_3055 or Entas_4233

22. Octanoyl-CoA:acetyl-CoA C-acyltransferase, EC 2.3.1.155, 2.3.1.16, 2.3.1.9
   CoA + 3-oxodecanoyl-CoA ⇌ acetyl-CoA(4-) + octanoyl-CoA(4-)  (intracellular)
   Genes: Entas_3055 or Entas_4233

23. Lauroyl-CoA:acetyl-CoA C-acyltransferase, EC 2.3.1.155, 2.3.1.16, 2.3.1.9
   CoA + 3-oxotetradecanoyl-CoA ⇌ acetyl-CoA(4-) + lauroyl-CoA(4-)  (intracellular)
   Genes: Entas_3055 or Entas_4233

24. myristoyl-CoA:acetylCoA C-myristoyltransferase, EC 2.3.1.155, 2.3.1.16, 2.3.1.9
   CoA + 3-oxopalmitoyl-CoA(4-) ⇌ acetyl-CoA(4-) + myristoyl-CoA(4-)  (intracellular)
   Genes: Entas_3055 or Entas_4233

25. Acetyl-CoA:acetyl-CoA C-acetyltransferase, EC 2.3.1.16, 2.3.1.9
   CoA + acetoacetyl-CoA(4-) ⇌ 2 acetyl-CoA(4-)  (intracellular)
   Genes: Entas_3549

26. Tetradecanoyl-CoA:(acceptor) 2,3-oxidoreductase, EC 1.3.3.6, 1.3.8.7, 1.3.8.8, 1.3.8.9, 1.3.99.-, 1.3.99.13, 1.3.99.3
   H(+) + myristoyl-CoA(4-) + FAD ⇌ H(+) + FADH2 + trans-tetradec-2-enoyl-CoA  (intracellular)
   Genes: Entas_0816

27. Lauroyl-CoA:(acceptor) 2,3-oxidoreductase, EC 1.3.3.6, 1.3.8.7, 1.3.8.8, 1.3.99.-, 1.3.99.13, 1.3.99.3
   H(+) + lauroyl-CoA(4-) + FAD ⇌ H(+) + FADH2 + trans-dodec-2-enoyl-CoA(4-)  (intracellular)
   Genes: Entas_0816

28. Octanoyl-CoA:oxygen 2-oxidoreductase, EC 1.3.3.6, 1.3.8.7, 1.3.8.8, 1.3.99.-, 1.3.99.13, 1.3.99.3
   H(+) + octanoyl-CoA(4-) + FAD ⇌ H(+) + FADH2 + trans-oct-2-enoyl-CoA  (intracellular)
   Genes: Entas_0816

29. Hexanoyl-CoA:(acceptor) 2,3-oxidoreductase, EC 1.3.3.6, 1.3.8.1, 1.3.8.7, 1.3.8.8, 1.3.99.-, 1.3.99.13, 1.3.99.2, 1.3.99.3
   H(+) + FADH2 + trans-hex-2-enoyl-CoA ⇌ H(+) + hexanoyl-CoA + FAD  (intracellular)
   Genes: Entas_0816

30. Butanoyl-CoA:oxygen 2-oxidoreductase, EC 1.3.3.6, 1.3.8.1, 1.3.8.7, 1.3.99.-, 1.3.99.2, 1.3.99.3
   H(+) + crotonoyl-CoA(4-) + FADH2 ⇌ H(+) + butanoyl-CoA + FAD  (intracellular)
   Genes: Entas_0816

31. Long-chain-fatty-acid:[acyl-carrier-protein] ligase (AMP-forming), EC 6.2.1.20
   ATP + oleate + holo-[acyl-carrier protein] ⇌ diphosphate(3-) + AMP + acyl-[acyl-carrier protein]  (intracellular)
   Genes: Entas_3524

32. Palmitate:CoA ligase (AMP-forming), EC 6.2.1.12, 6.2.1.3
   diphosphate(3-) + AMP + palmitoyl-CoA ⇌ palmitate + CoA + ATP  (intracellular)
   Genes: Entas_2513

33. cis,cis-3,6-Dodecadienoyl-CoA delta3-cis-delta2-trans-isomerase, EC 5.3.3.8
   trans,cis-Lauro-2,6-dienoyl-CoA ⇌ cis,cis-3,6-Dodecadienoyl-CoA  (intracellular)
   Genes: Entas_3054 or Entas_4232

Genes: Entas_0816, Entas_3054, Entas_4232, Entas_2033, Entas_2031, Entas_3524, Entas_3549, Entas_3055, Entas_4233, Entas_0151, Entas_2094, Entas_2206, Entas_2409, Entas_2513

Subsystem: Fatty acid degradation